One subsystem of AGORA2 Escherichia coli KTE157, a genome-scale metabolic model of Escherichia coli KTE157, version 2.01: 39 reactions and 39 genes.

reaction | equation | compartment | EC | gene rule | PMID
R07384 | CMP + 2 H+ + Plasmenylethanolamine <=> 1-Alkenyl-2-acylglycerol + CDP-ethanolamine(1-) | cytosol | - | WKC_RS01075 or WP_000964131.1 | -
Ethanolamine ammonia-lyase | Ethanolamine => Acetaldehyde + Ammonium | cytosol | 4.3.1.7 | (WP_000769961.1 or WKC_RS12050) or (WKC_RS12055 or WP_000372316.1) or (WKC_RS18415 or WP_001538616.1) | -
Ethanolamine phosphorylase | Ethanolamine + phosphate => (2-Aminoethyl)phosphonate + Hydrogen peroxide | cytosol | 4.99.1.- | WKC_RS07280 | -
glucosamine-1-phosphate N-acetyltransferase | Acetyl-CoA + D-Glucosamine 1-phosphate => N-Acetyl-D-glucosamine 1-phosphate + CoA + H+ | cytosol | 2.3.1.157 | 1169394.3.3900_5_4.peg | -
glutamine synthetase (uaaAgld) | ATP + Ammonium + Undecaprenyl-diphospho-N-acetylmuramoyl-(N-acetylglucosamine)-L-alanyl-D-glutamyl-L-lysyl-D-alanyl-D-alanine => ADP + H+ + phosphate + Undecaprenyl-diphospho-N-acetylmuramoyl-(N-acetylglucosamine)-L-alanyl-D-glutaminyl-L-lysyl-D-alanyl-D-alanine | cytosol | 6.3.1.2 | WKC_RS04680 | -
3-hydroxybutyryl-CoA dehydrogenase | 3-hydroxyadipyl-CoA + NAD+ => 2 H+ + NADH + 3-Oxoadipyl-CoA | cytosol | 1.1.1.157 | - | -
Hexadecanoyl(palmitoyl)-glycerol-3-phosphate O-acyltransferase | Glycerol 3-phosphate + fa6coa,Iso-C16:0 CoA Isohexadecanoyl-CoA <=> 1-hexadecanoyl-sn-glycerol 3-phosphate + CoA | cytosol | - | (WKC_RS03555 or WP_001272796.1) or (WKC_RS09000 and WKC_RS18635) | -
phosphoglucosamine mutase | D-Glucosamine 1-phosphate <=> D-Glucosamine 6-phosphate | cytosol | 5.4.2.10 | 1169394.3.3273_3.peg | -
Stearoyl-glycerol-3-phosphate O-acyltransferase | Glycerol 3-phosphate + Stearoyl-CoA (n-C18:0CoA) => 1-octadecanoyl-sn-glycerol 3-phosphate + CoA | cytosol | - | (WKC_RS03555 or WP_001272796.1) or (WKC_RS18635 and WKC_RS09000) | -
Tetradecanoyl-CoA(myristoyl)-glycerol-3-phosphate O-acyltransferase | Glycerol 3-phosphate + Tetradecanoyl-CoA (n-C14:0CoA) <=> 1-tetradecanoyl-sn-glycerol 3-phosphate + CoA | cytosol | - | (WKC_RS03555 or WP_001272796.1) or (WKC_RS18635 and WKC_RS09000) | -
dTDP-4-amino-4,6-dideoxy-D-glucose transaminase | dTDP-4-dehydro-6-deoxy-alpha-D-glucose(2-) + L-glutamate => 2-Oxoglutarate + dTDP-4-amino-4,6-dideoxy-D-galactose | cytosol | 2.6.1.59 | WKC_RS05165 | -
dTDP-4-amino-4,6-dideoxy-D-glucose acetyltransferase | Acetyl-CoA + dTDP-4-amino-4,6-dideoxy-D-galactose => CoA + dTDP-4-acetamido-4,6-dideoxy-D-galactose + H+ | cytosol | 2.3.1.210 | WKC_RS05170 | -
DTDP-4-Dehydrorhamnose 3, 5-Epimerase | dTDP-4-dehydro-6-deoxy-alpha-D-glucose(2-) => dTDP-4-dehydro-6-deoxy-L-mannose(2-) | cytosol | 5.1.3.13 | WKC_RS13910 or WP_001557076.1 | -
myristoyl-lipoteichoic acid synthesis (n=24), linked, N-acetylglucosamine substituted | Myristoyllipoteichoic acid (n=24), linked, unsubstituted + 24 UDP-N-acetyl-alpha-D-glucosamine(2-) <=> 24 H+ + Myristoyllipoteichoic acid (n=24), linked, N-acetyl-D-glucosamine + 24 UDP | cytosol | 2.7.8.- | WKC_RS05200 | -
palmitoyl-lipoteichoic acid synthesis (n=24), linked, N-acetylglucosamine substituted | Palmitoyllipoteichoic acid (n=24), linked, unsubstituted + 24 UDP-N-acetyl-alpha-D-glucosamine(2-) <=> 24 H+ + Palmitoyllipoteichoic acid (n=24), linked, N-acetyl-D-glucosamine + 24 UDP | cytosol | 2.7.8.- | WKC_RS05200 | -
stearoyl-lipoteichoic acid synthesis (n=24), linked, N-acetylglucosamine substituted | Stearoyllipoteichoic acid (n=24), linked, unsubstituted + 24 UDP-N-acetyl-alpha-D-glucosamine(2-) <=> 24 H+ + Stearoyllipoteichoic acid (n=24), linked, N-acetyl-D-glucosamine + 24 UDP | cytosol | 2.7.8.- | WKC_RS05200 | -
anteisopentadecanoyl-lipoteichoic acid synthesis (n=24), linked, N-acetylglucosamine substituted | Anteisopentadecanoyllipoteichoic acid (n=24), linked, unsubstituted + 24 UDP-N-acetyl-alpha-D-glucosamine(2-) <=> Anteisopentadecanoyllipoteichoic acid (n=24), linked, N-acetyl-D-glucosamine + 24 H+ + 24 UDP | cytosol | 2.7.8.- | WKC_RS05200 | -
anteisoheptadecanoyl-lipoteichoic acid synthesis (n=24), linked, N-acetylglucosamine substituted | Anteisoheptadecanoyllipoteichoic acid (n=24), linked, unsubstituted + 24 UDP-N-acetyl-alpha-D-glucosamine(2-) <=> Anteisoheptadecanoyllipoteichoic acid (n=24), linked, N-acetyl-D-glucosamine + 24 H+ + 24 UDP | cytosol | 2.7.8.- | WKC_RS05200 | -
isotetradecanoyl-lipoteichoic acid synthesis (n=24), linked, N-acetylglucosamine substituted | Isotetradecanoyllipoteichoic acid (n=24), linked, unsubstituted + 24 UDP-N-acetyl-alpha-D-glucosamine(2-) <=> 24 H+ + Isotetradecanoyllipoteichoic acid (n=24), linked, N-acetyl-D-glucosamine + 24 UDP | cytosol | 2.7.8.- | WKC_RS05200 | -
isopentadecanoyl-lipoteichoic acid synthesis (n=24), linked, N-acetylglucosamine substituted | Isopentadecanoyllipoteichoic acid (n=24), linked, unsubstituted + 24 UDP-N-acetyl-alpha-D-glucosamine(2-) <=> 24 H+ + Isopentadecanoyllipoteichoic acid (n=24), linked, N-acetyl-D-glucosamine + 24 UDP | cytosol | 2.7.8.- | WKC_RS05200 | -
isohexadecanoyl-lipoteichoic acid synthesis (n=24), linked, N-acetylglucosamine substituted | Isohexadecanoyllipoteichoic acid (n=24), linked, unsubstituted + 24 UDP-N-acetyl-alpha-D-glucosamine(2-) <=> 24 H+ + Isohexadecanoyllipoteichoic acid (n=24), linked, N-acetyl-D-glucosamine + 24 UDP | cytosol | 2.7.8.- | WKC_RS05200 | -
isoheptadecanoyl-lipoteichoic acid synthesis (n=24), linked, N-acetylglucosamine substituted | Isoheptadecanoyllipoteichoic acid (n=24), linked, unsubstituted + 24 UDP-N-acetyl-alpha-D-glucosamine(2-) <=> 24 H+ + Isoheptadecanoyllipoteichoic acid (n=24), linked, N-acetyl-D-glucosamine + 24 UDP | cytosol | 2.7.8.- | WKC_RS05200 | -
UDP-N-acetylenolpyruvoylglucosamine reductase | H+ + NADPH + UDP-N-acetyl-3-O-(1-carboxyvinyl)-D-glucosamine => NADP+ + UDP-N-acetylmuramate | cytosol | 1.1.1.158 | WP_001016665.1 or WKC_RS03920 | -
UDP-N-acetylmuramoyl-L-alanine synthetase | L-alanine + ATP + UDP-N-acetylmuramate => ADP + H+ + phosphate + UDP-N-acetylmuramoyl-L-alanine | cytosol | 6.3.2.8 | WKC_RS01055 or (WP_000030923.1 or WP_000919226.1) | -
UDP-N-acetylmuramoyl-L-alanyl-D-glutamate synthetase | ATP + D-Glutamate + UDP-N-acetylmuramoyl-L-alanine => ADP + H+ + phosphate + UDP-N-acetylmuramoyl-L-alanyl-D-glutamate | cytosol | 6.3.2.9 | WKC_RS01070 | -
UDP-N-acetylmuramoyl-L-alanyl-D-glutamate:L-lysine ligase | ATP + L-lysine + UDP-N-acetylmuramoyl-L-alanyl-D-glutamate <=> ADP + H+ + phosphate + UDP-N-acetylmuramoyl-L-alanyl-alpha-D-glutamyl-L-lysine | cytosol | - | WP_000192752.1 or WKC_RS09890 | -
UDP-N-acetylmuramoyl-L-alanyl-D-glutamyl-meso-2,6-diaminopimelate synthetase | meso-2,6-Diaminoheptanedioate + ATP + UDP-N-acetylmuramoyl-L-alanyl-D-glutamate => ADP + H+ + phosphate + UDP-N-acetylmuramoyl-L-alanyl-D-gamma-glutamyl-meso-2,6-diaminopimelate | cytosol | 6.3.2.13 | WKC_RS01085 | -
UDP-N-acetylmuramoyl-L-alanyl-D-glutamyl-meso-2,6-diaminopimeloyl-D-alanyl-D-alanine synthetase | D-Alanyl-D-alanine + ATP + UDP-N-acetylmuramoyl-L-alanyl-D-gamma-glutamyl-meso-2,6-diaminopimelate => ADP + H+ + phosphate + UDP-N-acetylmuramoyl-L-alanyl-D-glutamyl-meso-2,6-diaminopimeloyl-D-alanyl-D-alanine | cytosol | 6.3.2.15 | - | -
phospho-N-acetylmuramoyl-pentapeptide-transferase (meso-2,6-diaminopimelate) | Undecaprenyl phosphate + UDP-N-acetylmuramoyl-L-alanyl-D-glutamyl-meso-2,6-diaminopimeloyl-D-alanyl-D-alanine => Undecaprenyl-diphospho-N-acetylmuramoyl-L-alanyl-D-glutamyl-meso-2,6-diaminopimeloyl-D-alanyl-D-alanine + UMP | cytosol | 2.7.8.13 | WP_000964131.1 or WKC_RS01075 | -
UDP-N-acetylglucosamine-N-acetylmuramyl-(pentapeptide)pyrophosphoryl-undecaprenol N-acetylglucosamine transferase | UDP-N-acetyl-alpha-D-glucosamine(2-) + Undecaprenyl-diphospho-N-acetylmuramoyl-L-alanyl-D-glutamyl-meso-2,6-diaminopimeloyl-D-alanyl-D-alanine => H+ + Undecaprenyl-diphospho-N-acetylmuramoyl-(N-acetylglucosamine)-L-ala-D-glu-meso-2,6-diaminopimeloyl-D-ala-D-ala + UDP | cytosol | 2.4.1.227 | WP_000016564.1 or WKC_RS01060 | -
glutamine synthetase (uaagmda) | ATP + Ammonium + Undecaprenyl-diphospho-N-acetylmuramoyl-(N-acetylglucosamine)-L-ala-D-glu-meso-2,6-diaminopimeloyl-D-ala-D-ala => ADP + H+ + phosphate + Undecaprenyl-diphospho-N-acetylmuramoyl-(N-acetylglucosamine)-L-alanyl-D-glutaminyl-meso-2,6-diaminopimeloyl-D-alanyl-D-alanine | cytosol | 6.3.1.2 | WKC_RS04680 | -
Peptidoglycan subunit synthesis | Peptidoglycan polymer (n-1 subunits) + H+ + Undecaprenyl-diphospho-N-acetylmuramoyl-(N-acetylglucosamine)-L-ala-D-glu-meso-2,6-diaminopimeloyl-D-ala-D-ala => Peptidoglycan polymer (n subunits) + CO2 + Undecaprenyl diphosphate | cytosol | - | WKC_RS23540 or WKC_RS07170 | -
undecaprenyl-diphosphatase | H2O + Undecaprenyl diphosphate => H+ + phosphate + Undecaprenyl phosphate | cytosol | 3.6.1.27 | WP_001281927.1 or WKC_RS09010 or WP_001773882.1 | -
UDP-N-acetylglucosamine:undecaprenylphosphate N-acetylglucosamine -1-phosphate transferase | UDP-N-acetyl-alpha-D-glucosamine(2-) + Undecaprenyl phosphate => UMP + Undecaprenyl diphospho N-acetyl-glucosamine | cytosol | 2.7.8.33 | WKC_RS05200 | -
phospho-N-acetylmuramoyl-pentapeptide-transferase (gamma-glutamate) | UDP-N-acetylmuramoyl-L-alanyl-gamma-D-glutamyl-L-lysyl-D-alanyl-D-alanine + Undecaprenyl phosphate => Undecaprenyl-diphospho-N-acetylmuramoyl-L-alanyl-gamma-D-glutamyl-L-lysyl-D-alanyl-D-alanine + UMP | cytosol | 2.7.8.13 | WP_000964131.1 or WKC_RS01075 | -
UDP-N-acetylglucosamine-N-acetylmuramyl-(pentapeptide)pyrophosphoryl-undecaprenol N-acetylglucosamine transferase | Undecaprenyl-diphospho-N-acetylmuramoyl-L-alanyl-gamma-D-glutamyl-L-lysyl-D-alanyl-D-alanine + UDP-N-acetyl-alpha-D-glucosamine(2-) => H+ + Undecaprenyl-diphospho-N-acetylmuramoyl-(N-acetylglucosamine)-L-alanyl-gamma-D-glutamyl-L-lysyl-D-alanyl-D-alanine + UDP | cytosol | 2.4.1.227 | WP_000016564.1 or WKC_RS01060 | -
glutamine synthetase (uaaGgla) | ATP + Ammonium + Undecaprenyl-diphospho-N-acetylmuramoyl-(N-acetylglucosamine)-L-alanyl-gamma-D-glutamyl-L-lysyl-D-alanyl-D-alanine => ADP + H+ + phosphate + Undecaprenyl-diphospho-N-acetylmuramoyl-(N-acetylglucosamine)-L-alanyl-D-isoglutaminyl-L-lysyl-D-alanyl-D-alanine | cytosol | 6.3.1.2 | WKC_RS04680 | -
Undecaprenyl diphosphate synthase | Farnesyl diphosphate + 8 Isopentenyl diphosphate => 8 Diphosphate + Undecaprenyl diphosphate | cytosol | 2.5.1.31 | WKC_RS23420 | -
URFGTT | 2-Octaprenyl-6-methoxy-1,4-benzoquinone + S-Adenosyl-L-methionine => 2-Octaprenyl-3-methyl-6-methoxy-1,4-benzoquinone + S-Adenosyl-L-homocysteine + H+ | cytosol | 2.1.1.- | 1169394.3.4017_13.peg | -

Genes: WKC_RS05200, WP_000192752.1, WKC_RS09890, WKC_RS01075, WP_000964131.1, WP_000769961.1, WKC_RS12050, WKC_RS12055, WP_000372316.1, WKC_RS18415, WP_001538616.1, WKC_RS07280, 1169394.3.3900_5_4.peg, WKC_RS04680, WKC_RS03555, WP_001272796.1, WKC_RS09000, WKC_RS18635, WKC_RS23540, WKC_RS07170, 1169394.3.3273_3.peg, WKC_RS05170, WKC_RS05165, WKC_RS13910, WP_001557076.1, WKC_RS01085, WP_000016564.1, WKC_RS01060, WKC_RS01070, WKC_RS01055, WP_000030923.1, WP_000919226.1, WP_001016665.1, WKC_RS03920, WP_001281927.1, WKC_RS09010, WP_001773882.1, WKC_RS23420, 1169394.3.4017_13.peg

Subsystem: Cell wall biosynthesis